Pathway: D-Amino acid metabolism - Rahnella aquatilis HX2
KEGG pathway raa00470
Organism: Rahnella aquatilis HX2 (Prokaryotes > Bacteria > Enterobacteria > Rahnella)
Derived from the reference map by orthology, which does not show that the pathway is active here.
Class: Metabolism > Metabolism of other amino acids

Reactions
- D-Ornithine <=> 5-Amino-2-oxopentanoic acid. D-Ornithine + 2-Oxo acid <=> 5-Amino-2-oxopentanoic acid + D-Amino acid (R02459, EC 2.6.1.21). Catalysed by D-alanine transaminase: Q7S_12340.
- D-Arginine <=> 5-Guanidino-2-oxopentanoate. D-Arginine + 2-Oxo acid <=> 5-Guanidino-2-oxopentanoate + D-Amino acid (R02924, EC 2.6.1.21). Catalysed by D-alanine transaminase: Q7S_12340.
- L-Alanine <=> D-Alanine (R00401, EC 5.1.1.1). Catalysed by alanine racemase: Q7S_10275, alr (Q7S_20760).
- D-Alanine <=> Pyruvate. D-Alanine + 2-Oxoglutarate <=> Pyruvate + D-Glutamate (R01148, EC 2.6.1.21). Catalysed by D-alanine transaminase: Q7S_12340.
- D-Alanine => D-Alanyl-D-alanine. ATP + 2 D-Alanine <=> ADP + Orthophosphate + D-Alanyl-D-alanine (R01150, EC 6.3.2.4). Catalysed by D-alanine-D-alanine ligase: Q7S_15455, ddl (Q7S_18990).
- D-Alanine <=> Pyruvate. D-Amino acid + Pyruvate <=> 2-Oxo acid + D-Alanine (R01344, EC 2.6.1.21). Catalysed by D-alanine transaminase: Q7S_12340.
- D-Alanine => O-D-Alanyl-poly(ribitol phosphate). ATP + D-Alanine + Poly(ribitol phosphate) <=> AMP + Diphosphate + O-D-Alanyl-poly(ribitol phosphate) (R02718, EC 6.1.1.13). Catalysed by D-alanine--poly(phosphoribitol) ligase subunit 1: Q7S_23946, Q7S_23951.
- L-Aspartate <=> D-Aspartate (R00491, EC 5.1.1.13). Catalysed by aspartate racemase: Q7S_05420.
- D-Glutamine => D-Glutamate. D-Glutamine + H2O <=> D-Glutamate + Ammonia (R01579, EC 3.5.1.2). Catalysed by glutaminase: Q7S_17905.
- D-Glutamate => UDP-N-acetylmuramoyl-L-alanyl-D-glutamate. ATP + UDP-N-acetylmuramoyl-L-alanine + D-Glutamate <=> ADP + Orthophosphate + UDP-N-acetylmuramoyl-L-alanyl-D-glutamate (R02783, EC 6.3.2.9). Catalysed by UDP-N-acetylmuramoylalanine--D-glutamate ligase: murD (Q7S_19010).
- D-Glutamate => N-Acetyl-D-glutamate. D-Glutamate + Acetyl-CoA <=> N-Acetyl-D-glutamate + CoA (R13096, EC 2.3.1.-). Catalysed by D-glutamate N-acetyltransferase: Q7S_12310.
- N-Acetyl-D-glutamate <=> N-Acetyl-L-glutamate (R13097, EC 5.1.1.25). Catalysed by L-Ala-D/L-Glu epimerase / N-acetyl-D-glutamate racemase: Q7S_08060, Q7S_10460, Q7S_12305.
- L-Glutamate <=> D-Glutamate (R00260, EC 5.1.1.3). Catalysed by glutamate racemase: Q7S_21785.
- D-Phenylalanine => Phenylpyruvate. D-Phenylalanine + H2O + Quinone <=> Phenylpyruvate + Ammonia + Hydroquinone (R01374, EC 1.4.5.1). Catalysed by D-amino-acid dehydrogenase: Q7S_10270.
- D-Phenylalanine <=> Phenylpyruvate. D-Phenylalanine + 2-Oxoglutarate <=> Phenylpyruvate + D-Glutamate (R01582, EC 2.6.1.21). Catalysed by D-alanine transaminase: Q7S_12340.
- D-Cysteine => Pyruvate. D-Cysteine + H2O <=> Hydrogen sulfide + Ammonia + Pyruvate (R01874, EC 4.4.1.15). Catalysed by D-cysteine desulfhydrase: Q7S_12485.
- LL-2,6-Diaminoheptanedioate <=> meso-2,6-Diaminoheptanedioate (R02735, EC 5.1.1.7). Catalysed by diaminopimelate epimerase: Q7S_13245, dapF (Q7S_21580).
- meso-2,6-Diaminoheptanedioate => L-Lysine. meso-2,6-Diaminoheptanedioate <=> L-Lysine + CO2 (R00451, EC 4.1.1.20). Catalysed by diaminopimelate decarboxylase: Q7S_03835, Q7S_23921.
- D-Lysine => 6-Amino-2-oxohexanoate. D-Lysine + 2-Oxo acid <=> 6-Amino-2-oxohexanoate + D-Amino acid (R02851, EC 2.6.1.21). Catalysed by D-alanine transaminase: Q7S_12340.

Compounds on the reference map, across all species
Pyruvate; L-Glutamate; 2-Oxoglutarate; Oxaloacetate; Glycine; L-Alanine; L-Lysine; L-Aspartate; L-Arginine; L-Glutamine; L-Serine; L-Methionine; L-Ornithine; L-Phenylalanine; Acetaldehyde; L-Cysteine; D-Alanine; Putrescine; L-Histidine; L-Proline; Phenylpyruvate; L-Threonine; D-Glutamate; D-Aspartate; 5-Aminopentanoate; 2,5-Dioxopentanoate; D-Ornithine; N-Acetyl-L-glutamate; LL-2,6-Diaminoheptanedioate; meso-2,6-Diaminoheptanedioate; UDP-N-acetylmuramoyl-L-alanyl-D-glutamate; D-Lysine; D-Serine; D-Proline; D-Arginine; D-Cysteine; D-Glutamine; D-Threonine; D-Methionine; D-Alanyl-D-alanine; 5-Amino-2-oxopentanoic acid; Hydroxyproline; 4-Methylthio-2-oxobutanoic acid; Bacitracin; Cadaverine; D-Lombricine; 5-Oxo-D-proline; D-Phenylalanine; N-Phospho-D-lombricine; 6-Amino-2-oxohexanoate; 2-Amino-4-oxopentanoic acid; cis-4-Hydroxy-D-proline; 1-Pyrroline-2-carboxylate; 5-Guanidino-2-oxopentanoate; 5-D-Glutamyl-D-glutamyl-peptide; (2R,4S)-2,4-Diaminopentanoate; O-D-Alanyl-poly(ribitol phosphate); 1-Pyrroline-4-hydroxy-2-carboxylate; D-Alanyl-alanyl-poly(glycerolphosphate); (2R,5S)-2,5-Diaminohexanoate; N-Acetyl-D-phenylalanine; 2-Amino-5-oxohexanoate; Linatine; 2-Oxo-4-hydroxy-5-aminovalerate; Pyrrole-2-carboxylate; D-Histidine; Staphylopine; (2S)-2-Amino-4-{[(1R)-1-carboxy-2-(1H-imidazol-4-yl)ethyl]amino}butanoate; N-Acetyl-D-glutamate

Related pathways
- Glycolysis / Gluconeogenesis; Citrate cycle (TCA cycle); Alanine, aspartate and glutamate metabolism; Glycine, serine and threonine metabolism; Cysteine and methionine metabolism; Lysine biosynthesis; Lysine degradation; Arginine and proline metabolism; Histidine metabolism; Phenylalanine metabolism; Peptidoglycan biosynthesis; Pyruvate metabolism
